One subsystem of 1950623.0 (lanl/friendlyNets), a genome-scale metabolic model of Bacteroidales bacterium UBA5342: 3 reactions and 5 genes.
The model file names no subsystems; reactions are grouped by the subsystem or pathway that their identifiers have in BiGG, VMH, KEGG or MetaCyc, so a group may be only a fragment of its pathway.

1. Sedoheptulose 1,7-bisphosphate D-glyceraldehyde-3-phosphate-lyase, EC 4.1.2.-, 4.1.2.13
   Sedoheptulose 1,7-bisphosphate <=> D-Erythrose4-phosphate + Glycerone-phosphate  (cytosol)
   Genes: MDA3823259.1

2. D-Fructose 6-phosphate:D-glyceraldehyde-3-phosphate glycolaldehyde transferase, EC 2.2.1.1
   D-fructose-6-phosphate + Glyceraldehyde3-phosphate <=> D-Xylulose5-phosphate + D-Erythrose4-phosphate  (cytosol)
   Genes: MDA3821252.1 or MDA3823165.1 or MDA3824085.1

3. D-fructose-6-phosphate D-erythrose-4-phosphate-lyase (adding phosphate; acetyl-phosphate-forming), EC 4.1.2.22
   Phosphate + D-fructose-6-phosphate => H2O + Acetylphosphate + D-Erythrose4-phosphate  (cytosol)
   Genes: MDA3823457.1

Subsystem: Carbon fixation in photosynthetic organisms